# Carbon fixation in photosynthetic organisms - Sphingomonas sp. LK11
KEGG pathway splk00710
Organism: Sphingomonas sp. LK11 (Prokaryotes > Bacteria > Alphaproteobacteria > Sphingomonas)
Derived from the reference map by orthology, which does not show that the pathway is active here.
Class: Metabolism > Energy metabolism

[CAM (Crassulacean acid metabolism), dark (module M00168, complete in this genome)]
1. Phosphoenolpyruvate + CO2 => Oxaloacetate. Orthophosphate + Oxaloacetate <=> H2O + Phosphoenolpyruvate + CO2 (R00345, EC 4.1.1.31). Catalysed by phosphoenolpyruvate carboxylase: AV944_01370.
2. Oxaloacetate => (S)-Malate. (S)-Malate + NAD+ <=> Oxaloacetate + NADH + H+ (R00342, EC 1.1.1.37). Catalysed by malate dehydrogenase: AV944_16220, AV944_17570.

[CAM (Crassulacean acid metabolism), light (module M00169, complete in this genome)]
1. (S)-Malate <=> Pyruvate + CO2. (S)-Malate + NADP+ <=> Pyruvate + CO2 + NADPH + H+ (R00216, EC 1.1.1.40). Catalysed by malate dehydrogenase (oxaloacetate-decarboxylating)(NADP+): AV944_00010.
2. Pyruvate => Phosphoenolpyruvate. ATP + Pyruvate + Orthophosphate <=> AMP + Phosphoenolpyruvate + Diphosphate (R00206, EC 2.7.9.1). Catalysed by pyruvate, orthophosphate dikinase: AV944_15110.

[Reductive pentose phosphate cycle (Calvin cycle) (module M00165, partly present)]
1. CO2 + D-Ribulose 1,5-bisphosphate => 3-Phospho-D-glycerate. Reaction R00024. No gene is listed for this step.
2. 3-Phospho-D-glycerate => 3-Phospho-D-glyceroyl phosphate. ATP + 3-Phospho-D-glycerate <=> ADP + 3-Phospho-D-glyceroyl phosphate (R01512, EC 2.7.2.3). Catalysed by phosphoglycerate kinase: pgk (AV944_12985).
3. 3-Phospho-D-glyceroyl phosphate => D-Glyceraldehyde 3-phosphate. D-Glyceraldehyde 3-phosphate + Orthophosphate + NAD+ <=> 3-Phospho-D-glyceroyl phosphate + NADH + H+ (R01061, EC 1.2.1.12). Catalysed by glyceraldehyde 3-phosphate dehydrogenase (phosphorylating): gapA (AV944_12995).
4. D-Glyceraldehyde 3-phosphate <=> Glycerone phosphate (R01015, EC 5.3.1.1). Catalysed by triosephosphate isomerase (TIM): AV944_08055, AV944_12755.
5. D-Glyceraldehyde 3-phosphate + Glycerone phosphate => D-Fructose 1,6-bisphosphate. D-Fructose 1,6-bisphosphate <=> Glycerone phosphate + D-Glyceraldehyde 3-phosphate (R01068, EC 4.1.2.13). Catalysed by fructose-bisphosphate aldolase, class I: AV944_12970.
6. D-Fructose 1,6-bisphosphate => D-Fructose 6-phosphate. D-Fructose 1,6-bisphosphate + H2O <=> D-Fructose 6-phosphate + Orthophosphate (R00762, EC 3.1.3.11). Catalysed by fructose-1,6-bisphosphatase I: AV944_06200; fructose-1,6-bisphosphatase II / sedoheptulose-1,7-bisphosphatase: glpX (AV944_04565).
7. D-Fructose 6-phosphate + D-Glyceraldehyde 3-phosphate <=> D-Erythrose 4-phosphate + D-Xylulose 5-phosphate (R01067, EC 2.2.1.1). Catalysed by transketolase: AV944_14850.
8. D-Erythrose 4-phosphate + Glycerone phosphate => Sedoheptulose 1,7-bisphosphate. Sedoheptulose 1,7-bisphosphate <=> Glycerone phosphate + D-Erythrose 4-phosphate (R01829, EC 4.1.2.13). Catalysed by fructose-bisphosphate aldolase, class I: AV944_12970.
9. From the product of step 7: D-Erythrose 4-phosphate + D-Fructose 6-phosphate => Sedoheptulose 7-phosphate + D-Glyceraldehyde 3-phosphate. Sedoheptulose 7-phosphate + D-Glyceraldehyde 3-phosphate <=> D-Erythrose 4-phosphate + D-Fructose 6-phosphate (R08575, EC 2.2.1.2). Catalysed by transaldolase: AV944_14845.
10. From the product of step 8: Sedoheptulose 1,7-bisphosphate => Sedoheptulose 7-phosphate. Sedoheptulose 1,7-bisphosphate + H2O <=> Sedoheptulose 7-phosphate + Orthophosphate (R01845, EC 3.1.3.11, 3.1.3.37). Catalysed by fructose-1,6-bisphosphatase II / sedoheptulose-1,7-bisphosphatase: glpX.
11. Sedoheptulose 7-phosphate + D-Glyceraldehyde 3-phosphate <=> D-Ribose 5-phosphate + D-Xylulose 5-phosphate (R01641, EC 2.2.1.1). Catalysed by transketolase: AV944_14850.
12. D-Ribose 5-phosphate <=> D-Ribulose 5-phosphate (R01056, EC 5.3.1.6). Catalysed by ribose 5-phosphate isomerase A: AV944_14855; ribose 5-phosphate isomerase B: AV944_03995.
13. From the product of step 11: D-Xylulose 5-phosphate => D-Ribulose 5-phosphate. D-Ribulose 5-phosphate <=> D-Xylulose 5-phosphate (R01529, EC 5.1.3.1). Catalysed by ribulose-phosphate 3-epimerase: AV944_02680.
14. D-Ribulose 5-phosphate => D-Ribulose 1,5-bisphosphate. Reaction R01523. No gene is listed for this step.

[Further reactions]
* Oxaloacetate => Phosphoenolpyruvate. ATP + Oxaloacetate <=> ADP + Phosphoenolpyruvate + CO2 (R00341, EC 4.1.1.49). Catalysed by phosphoenolpyruvate carboxykinase (ATP): AV944_11495.

[Modules complete in this genome]
* CAM (Crassulacean acid metabolism), dark (M00168)
* CAM (Crassulacean acid metabolism), light (M00169)
